One subsystem of AGORA2 Streptococcus agalactiae FSL F2 338, a genome-scale metabolic model of Streptococcus agalactiae FSL F2 338, version 2.01: 3 reactions and 7 genes.

1. 3, 4-Dihydroxyphenylethyleneglycol:NAD+ Oxidoreductase, EC 1.1.1.1
   3,4-Dihydroxymandelaldehyde + H+ + NADH ⇌ 3,4-Dihydroxyphenylethyleneglycol + NAD+  (cytosol)
   Genes: SAG0045_RS0106045 or QOR44_RS07990 [WP_001200719.1] or SAG0045_RS0106040

2. ATP:[protein]-L-tyrosine O-phosphotransferase (receptor-type)
   ATP + H+ + Protein tyrosine ⇌ Protein Tyrosine Phosphate + ADP  (cytosol)
   Genes: WP_000884293.1 or WP_000728124.1

3. Tyrosine Transaminase, EC 2.6.1.1, 2.6.1.5, 2.6.1.57, 2.6.1.9
   2-Oxoglutarate + L-tyrosine ⇌ 3-(4-hydroxyphenyl)pyruvate + L-glutamate  (cytosol)
   Genes: 1154803.3.2022_18.peg or 1154803.3.305_21.peg

Genes: SAG0045_RS0106045, QOR44_RS07990, SAG0045_RS0106040, WP_000884293.1, WP_000728124.1, 1154803.3.2022_18.peg, 1154803.3.305_21.peg

Subsystem: Tyrosine metabolism